One subsystem of AGORA2 Bacillus cereus VD115, a genome-scale metabolic model of Bacillus cereus VD115, version 2.01: 8 reactions and 10 genes.

1. Erythrose 4-phosphate dehydrogenase, EC 1.2.1.72
   D-Erythrose 4-phosphate + H2O + NAD+ <=> 4-Phospho-D-erythronate + 2 H+ + NADH  (cytosol)
   Genes: 1053230.3.4558.peg

2. Erythronate 4-phosphate (4per) dehydrogenase, EC 1.1.1.290
   4-Phospho-D-erythronate + NAD+ <=> H+ + NADH + 2-Oxo-3-hydroxy-4-phosphobutanoate  (cytosol)
   Genes: 1053230.3.1871_4.peg

3. O-Phospho-4-hydroxy-L-threonine:2-oxoglutarate aminotransferase, EC 2.6.1.52
   L-glutamate + 2-Oxo-3-hydroxy-4-phosphobutanoate <=> 2-Oxoglutarate + O-Phospho-4-hydroxy-L-threonine  (cytosol)
   Genes: 1053230.3.1870.peg

4. 4-Hydroxy-L-threonine synthase, EC 4.2.3.1
   H2O + O-Phospho-4-hydroxy-L-threonine => 4-Hydroxy-L-threonine + phosphate  (cytosol)
   Genes: IIO_RS15485 or WP_000276422.1

5. Pyridoxine biosynthesis glutamine amidotransferase, EC 2.4.2.-
   Glyceraldehyde 3-phosphate + L-glutamine + D-ribulose 5-phosphate(2-) => L-glutamate + 3 H2O + H+ + phosphate + Pyridoxal 5-phosphate  (cytosol)
   Genes: IIO_RS20325 or IIO_RS20330

6. Pyridoxamine Kinase, EC 2.7.1.35
   ATP + Pyridoxamine => ADP + H+ + Pyridoxamine 5-phosphate  (cytosol)
   Genes: WP_000612680.1 or IIO_RS15480

7. Pyridoxal Kinase, EC 2.7.1.35
   ATP + Pyridoxal => ADP + H+ + Pyridoxal 5-phosphate  (cytosol)
   Genes: 1053230.3.4270_12.peg

8. Pyridoxine Kinase, EC 2.7.1.35
   ATP + Pyridoxine => ADP + H+ + Pyridoxine 5-phosphate  (cytosol)
   Genes: WP_000612680.1 or IIO_RS15480

Subsystem: Vitamin B6 metabolism